One subsystem of Micrococcus_SEED_model (itsamit/GCM), a genome-scale metabolic model of Micrococcus luteus: 6 reactions and 5 genes.
The model file names no subsystems; reactions are grouped by the subsystem or pathway that their identifiers have in BiGG, VMH, KEGG or MetaCyc, so a group may be only a fragment of its pathway.

1. maltose glucohydrolase, EC 3.2.1.20
   H2O + Maltose -> 2 D-Glucose  (cytosol_0)
   Genes: fig|6666666.1000594.peg.679

2. Amylomaltase (maltotetraose), EC 2.4.1.25, 2.4.1.8, 3.2.1.20
   Maltose + Maltotetraose <-> D-Glucose + Maltopentaose  (cytosol_0)
   Genes: fig|6666666.1000594.peg.2113

3. Amylomaltase (maltopentaose), EC 2.4.1.25, 2.4.1.8, 3.2.1.20
   Maltose + Maltopentaose <-> D-Glucose + Maltohexaose  (cytosol_0)
   Genes: fig|6666666.1000594.peg.2113

4. Amylomaltase (maltotriose), EC 2.4.1.25, 2.4.1.8, 3.2.1.20
   Maltose + Amylotriose <-> D-Glucose + Maltotetraose  (cytosol_0)
   Genes: fig|6666666.1000594.peg.2113

5. ATP alpha D glucose 1 phosphate adenylyltransferase, EC 2.7.7.27
   ATP + Glucose-1-phosphate <-> PPi + ADPglucose  (cytosol_0)
   Genes: (fig|6666666.1000594.peg.547 or fig|6666666.1000594.peg.2120) and unknown gene

6. 3 phospho D glyceroyl phosphate alpha D glucose 1 phosphate 6 phosphotransferase, EC 2.7.1.106
   H+ + Glucose-1-phosphate + 1,3-Bisphospho-D-glycerate <-> 3-Phosphoglycerate + alpha-D-glucose-1,6-biphosphate  (cytosol_0)
   Genes: fig|6666666.1000594.peg.1535

Subsystem: Starch and sucrose metabolism